Shewanella_baltica_S4_bc04_testmultiplegenomes (TheMEMOLab/SalmonMicrobialGenomeAtlas_SMGA): Pyrimidine synthesis
Organism: Shewanella baltica
20 reactions and 11 genes.

reaction | equation | compartment | EC | gene rule | PMID
CBPS: Carbamoyl-Phosphate Synthase (Glutamine-Hydrolysing) | 2 ATP + L-glutamine + H2O + Bicarbonate → 2 ADP + Carbamoyl phosphate + L-glutamate + 2 H+ + phosphate | cytosol | 6.3.5.5 | Shewanella_baltica_S4_bc04__testmultiplegenomes.RAST.CDS.1357 and Shewanella_baltica_S4_bc04__testmultiplegenomes.RAST.CDS.1358 | -
ASPCT: aspartate carbamoyltransferase | L-aspartate + Carbamoyl phosphate → N-Carbamoyl-L-aspartate + H+ + phosphate | cytosol | 2.1.3.2 | Shewanella_baltica_S4_bc04__testmultiplegenomes.RAST.CDS.4297 | -
DHORTS: Dihydroorotase | (S)-dihydroorotate + H2O ⇌ N-Carbamoyl-L-aspartate + H+ | cytosol | 3.5.2.3 | Shewanella_baltica_S4_bc04__testmultiplegenomes.RAST.CDS.4574 or Shewanella_baltica_S4_bc04__testmultiplegenomes.RAST.CDS.4575 | -
CTPS2: CTP Synthase (Glutamine) | ATP + L-glutamine + H2O + UTP → ADP + CTP + L-glutamate + 2 H+ + phosphate | cytosol | 6.3.4.2 | Shewanella_baltica_S4_bc04__testmultiplegenomes.RAST.CDS.1587 or Shewanella_baltica_S4_bc04__testmultiplegenomes.RAST.CDS.1586 | -
DHORD2: dihydoorotic acid dehydrogenase (quinone8) | (S)-dihydroorotate + Ubiquinone-8 → Orotate + Ubiquinol-8 | cytosol | - | Shewanella_baltica_S4_bc04__testmultiplegenomes.RAST.CDS.2627 | -
OROTPT: Orotidine-5-phosphate pyrophosphate phosphoribosyltransferase | Orotate + 5-Phospho-alpha-D-ribose 1-diphosphate → Orotidine 5-phosphate + Diphosphate | cytosol | - | Shewanella_baltica_S4_bc04__testmultiplegenomes.RAST.CDS.5374 | -
OMPDC: Orotidine-5-Phosphate Decarboxylase | H+ + Orotidine 5-phosphate → CO2 + UMP | cytosol | 4.1.1.23 | Shewanella_baltica_S4_bc04__testmultiplegenomes.RAST.CDS.2842 | -
DHORD5: dihydroorotic acid (menaquinone-8) | (S)-dihydroorotate + Menaquinone 8 → Menaquinol 8 + Orotate | cytosol | - | Shewanella_baltica_S4_bc04__testmultiplegenomes.RAST.CDS.2627 | -
URIK10: cytidine kinase (dCTP:Cytidine) | Cytidine + dCTP → CMP + dCDP + H+ | cytosol | - | Shewanella_baltica_S4_bc04__testmultiplegenomes.RAST.CDS.2591 | -
URIK11: cytidine kinase (dUTP:Cytidine) | Cytidine + dUTP → CMP + dUDP + H+ | cytosol | - | Shewanella_baltica_S4_bc04__testmultiplegenomes.RAST.CDS.2591 | -
URIK12: cytidine kinase (dATP:Cytidine) | Cytidine + dATP → CMP + dADP + H+ | cytosol | - | Shewanella_baltica_S4_bc04__testmultiplegenomes.RAST.CDS.2591 | -
URIK13: cytidine kinase (dGTP:Cytidine) | Cytidine + dGTP → CMP + dGDP + H+ | cytosol | - | Shewanella_baltica_S4_bc04__testmultiplegenomes.RAST.CDS.2591 | -
URIK14: cytidine kinase (dTTP:Cytidine) | Cytidine + dTTP → CMP + dTDP + H+ | cytosol | - | Shewanella_baltica_S4_bc04__testmultiplegenomes.RAST.CDS.2591 | -
URIK3: uridine kinase (ITP:Uridine) | ITP(3-) + Uridine → H+ + IDP(3-) + UMP | cytosol | 2.7.1.48 | Shewanella_baltica_S4_bc04__testmultiplegenomes.RAST.CDS.2591 | -
URIK4: uridine kinase (UTP:Uridine) | Uridine + UTP → H+ + UDP + UMP | cytosol | - | Shewanella_baltica_S4_bc04__testmultiplegenomes.RAST.CDS.2591 | -
URIK5: uridine kinase (dCTP:Uridine) | dCTP + Uridine → dCDP + H+ + UMP | cytosol | - | Shewanella_baltica_S4_bc04__testmultiplegenomes.RAST.CDS.2591 | -
URIK6: uridine kinase (dUTP:Uridine) | dUTP + Uridine → dUDP + H+ + UMP | cytosol | - | Shewanella_baltica_S4_bc04__testmultiplegenomes.RAST.CDS.2591 | -
URIK7: uridine kinase (dATP:Uridine) | dATP + Uridine → dADP + H+ + UMP | cytosol | - | Shewanella_baltica_S4_bc04__testmultiplegenomes.RAST.CDS.2591 | -
URIK8: uridine kinase (dGTP:Uridine) | dGTP + Uridine → dGDP + H+ + UMP | cytosol | - | Shewanella_baltica_S4_bc04__testmultiplegenomes.RAST.CDS.2591 | -
URIK9: uridine kinase (dTTP:Uridine) | dTTP + Uridine → dTDP + H+ + UMP | cytosol | - | Shewanella_baltica_S4_bc04__testmultiplegenomes.RAST.CDS.2591 | -